One subsystem of Path2Models BMID000000141352, a genome-scale metabolic model of Eggerthella sp. (strain YY7918): 7 reactions and 7 genes.
The model assigns no subsystems; reactions are grouped by the KEGG pathway of their KEGG reaction, so a group may be only a fragment of its pathway. Arrows are two-way because the pipeline did not curate directions.

reaction | equation | compartment | EC | gene rule | PMID
Hydrogen selenide:NADP+ oxidoreductase | 2 H(+) + 3 H2O + 3 NADP(+) + hydrogen selenide <-> 5 H(+) + selenous acid + 3 NADPH | intracellular | 1.8.1.2, 1.8.1.9 | EGYY_18500 | -
selenite:reduced acceptor oxidoreductase | selenic acid + AH2 <-> selenous acid + H2O + an oxidized electron acceptor | intracellular | 1.97.1.9 | EGYY_24720 | -
ATP:selenide, water phosphotransferase | H2O + ATP + hydrogen selenide <-> H(+) + selenophosphate + AMP + phosphate | intracellular | 2.7.9.3 | EGYY_13660 | -
selenophosphate:L-seryl-tRNASec selenium transferase | H(+) + phosphate + L-selenocysteinyl-tRNA(Sec) <-> selenophosphate + L-seryl-tRNA(Sec) | intracellular | 2.9.1.1 | EGYY_13610 | -
Selenomethionine:tRNAMet ligase (AMP-forming) | diphosphate(3-) + AMP + Sem-tRNA(Met) <-> L-selenomethionine + ATP + tRNA(Met) | intracellular | 6.1.1.10 | EGYY_05290 or EGYY_19970 | -
5-methyltetrahydropteroyltri-L-glutamate:L-selenohomocysteine Se-methyltransferase | 5 H(+) + L-selenomethionine + tetrahydropteroyltri-L-glutamate(4-) <-> 5 H(+) + selenohomocysteine + 5-methyltetrahydropteroyltri-L-glutamate(4-) | intracellular | 2.1.1.13, 2.1.1.14 | EGYY_28030 | -
methaneselenol:NADP+ oxidoreductase | 2 H2O + 2 NADP(+) + methylselenol <-> 2 H(+) + Methylselenic acid + 2 NADPH | intracellular | 1.8.1.9 | EGYY_18500 | -

Genes: EGYY_18500, EGYY_13660, EGYY_05290, EGYY_19970, EGYY_24720, EGYY_13610, EGYY_28030

Subsystem: Selenocompound metabolism